One subsystem of Model Exported from COBRA Toolbox (emilpaulitz/PCM), a genome-scale metabolic model of an organism or community that the file does not name: 5 reactions and 5 genes.

1. IMP 1,2-hydrolase (decyclizing), EC 3.5.4.10
   H2O, water + Inosine 5-Monophosphate <-> 5-Formamidoimidazole-4-carboxamide ribotide  (chloroplast)
   Genes: ATBay_0_2G34350

2. 1-(5-phospho-D-ribosyl)-5-amino-4-imidazolecarboxylate carboxy-lyase, EC 4.1.1.21
   H+, proton + 5-amino-1-(5-phosphonato-D-ribosyl)imidazolium-4-carboxylate <-> CO2, carbon dioxide + 5-Aminoimidazole ribonucleotide  (chloroplast)
   Genes: ATBay_0_2G36940

3. PIMCAR carboxy-lyase, EC 4.1.1.21
   CO2, carbon dioxide + 5-Aminoimidazole ribonucleotide -> H+, proton + 5-amino-1-(5-phosphonato-D-ribosyl)imidazolium-4-carboxylate  (chloroplast)
   Genes: ATBay_0_2G36940

4. SAICAR synthetase, EC 6.3.2.6
   Adenosine 5-triphosphate + Aspartate + 5-amino-1-(5-phosphonato-D-ribosyl)imidazolium-4-carboxylate -> Adenosine 5-diphosphate + Orthophosphate + 2 H+, proton + (2S)-2-[5-amino-1-(5-O-phosphonato-beta-D-ribosyl)imidazole-4-carboxamido]succinate  (chloroplast)
   Genes: ATBay_0_3G30440

5. 1-(5'-phosphoribosyl)-5-amino-4-(N-succinocarboxamide)-imidazole AMP-lyase, EC 4.3.2.2
   (2S)-2-[5-amino-1-(5-O-phosphonato-beta-D-ribosyl)imidazole-4-carboxamido]succinate -> Fumarate + 5-amino-1-(5-phospho-D-ribosyl)imidazole-4-carboxamide  (chloroplast)
   Genes: ATBay_0_1G41660 or ATBay_0_4G25690

Subsystem: MetaCyc:inosine-5'-phosphate biosynthesis II